One subsystem of ArabidopsisCoreModel (emilpaulitz/PCM), a genome-scale metabolic model of an organism or community that the file does not name: 3 reactions and 4 genes.

reaction | equation | compartment | EC | gene rule | PMID
IMP 1,2-hydrolase (decyclizing) | H2O + Inosine 5-Monophosphate ⇌ 5-Formamidoimidazole-4-carboxamide ribotide | chloroplast | 3.5.4.10 | At2g35040 | -
1-(5-phospho-D-ribosyl)-5-amino-4-imidazolecarboxylate carboxy-lyase | H+ + 5-amino-1-(5-phosphonato-D-ribosyl)imidazolium-4-carboxylate ⇌ CO2 + 5-Aminoimidazole ribonucleotide | chloroplast | 4.1.1.21 | At2g37690 | -
1-(5'-phosphoribosyl)-5-amino-4-(N-succinocarboxamide)-imidazole AMP-lyase | (2S)-2-[5-amino-1-(5-O-phosphonato-beta-D-ribosyl)imidazole-4-carboxamido]succinate → Fumarate + 5-amino-1-(5-phospho-D-ribosyl)imidazole-4-carboxamide | chloroplast | 4.3.2.2 | At1g36280 or At4g18440 | -

Genes: At2g35040, At2g37690, At1g36280, At4g18440

Subsystem: Purine metabolism,MetaCyc:inosine-5'-phosphate biosynthesis II